Organism: Bos taurus
Category: Metabolite Pathway / Metabolic
Propagated by homology from SMP0017362

## Reactions among these elements
1. Dihydroxyacetone phosphate + NADH => Glycerol 3-phosphate + NAD; catalysed by Glycerol-3-phosphate dehydrogenase [NAD(+)], cytoplasmic (GPD1)
2. Pentadecanoyl-CoA + Glycerol 3-phosphate => Coenzyme A + LysoPA(15:0/0:0); catalysed by Glycerol-3-phosphate acyltransferase (GNPAT), glycerol-3-phosphate acyltransferase
3. LysoPA(15:0/0:0) + Arachidonyl-CoA => Coenzyme A + PA(15:0/20:4(5Z,8Z,11Z,14Z)); catalysed by 1-Acyl-sn-glycerol-3-phosphate acyltransferase (AGPAT1)
4. PA(15:0/20:4(5Z,8Z,11Z,14Z)) + Water => DG(15:0/20:4(5Z,8Z,11Z,14Z)/0:0) + Phosphate; catalysed by Phosphatidate phosphatase
5. DG(15:0/20:4(5Z,8Z,11Z,14Z)/0:0) + cis-Vaccenoyl-CoA => TG(15:0/20:4(5Z,8Z,11Z,14Z)/18:1(11Z)) + Coenzyme A; catalysed by Diacylglycerol O-acyltransferase

## Proteins
Glycerol-3-phosphate dehydrogenase [NAD(+)], cytoplasmic (GPD1, Q5EA88)

## Metabolites
Arachidonyl-CoA; cis-Vaccenoyl-CoA; Coenzyme A; DG(15:0/20:4(5Z,8Z,11Z,14Z)/0:0); Dihydroxyacetone phosphate; Glycerol 3-phosphate; Hydrogen Ion; LysoPA(15:0/0:0); NAD; NADH; PA(15:0/20:4(5Z,8Z,11Z,14Z)); Pentadecanoyl-CoA; Phosphate; TG(15:0/20:4(5Z,8Z,11Z,14Z)/18:1(11Z)); Water

## Summary
A triglyceride (TG, triacylglycerol, TAG, or triacylglyceride) is an ester derived from glycerol and three fatty acids. Triglycerides are the main constituents of body fat in humans and other animals, as well as vegetable fat. They are also present in the blood to enable the bidirectional transference of adipose fat and blood glucose from the liver, and are a major component of human skin oils. (Wikipedia) De novo biosynthesis of triglycerides is also known as the phosphatidic acid pathway, and it is mainly associated with the liver and adipose tissue. All membrane-localized enzymes are coloured dark green in the image. First, dihydroxyacetone phosphate (or glycerone phosphate) from glycolysis is used by the cytosolic enzyme glycerol-3-phosphate dehydrogenase [NAD(+)] to synthesize sn-glycerol 3-phosphate. Second, the mitochondrial outer membrane enzyme glycerol-3-phosphate acyltransferase esterifies an acyl-group to the sn-1 position of sn-glycerol 3-phosphate to form 1-acyl-sn-glycerol 3-phosphate (lysophosphatidic acid or LPA). The next three steps are localized to the endoplasmic reticulum membrane. The enzyme 1-acyl-sn-glycerol-3-phosphate acyltransferase converts LPA into phosphatidic acid (1,2-diacyl-sn-glycerol 3-phosphate) by esterifying an acyl-group to the sn-2 position of the glycerol backbone. Next, magnesium-dependent phosphatidate phosphatase catalyzes the conversion of phosphatidic acid into diacylglycerol. Last, the enzyme diacylglycerol O-acyltransferase synthesizes triacylglycerol from diacylglycerol and a fatty acyl-CoA.

## References
PMID 16305752, PMID 16276094, PMID 11860120, PMID 19393038, PMID 11827942, PMID 12077321

Pathway: De Novo Triacylglycerol Biosynthesis TG(15:0/20:4(5Z,8Z,11Z,14Z)/18:1(11Z)) (SMP0151628)